One subsystem of AGORA2 Escherichia coli NA114, a genome-scale metabolic model of Escherichia coli NA114, version 2.01: 16 reactions and 18 genes.

1. ATP phosphoribosyltransferase, EC 2.4.2.17
   ATP + 5-Phospho-alpha-D-ribose 1-diphosphate => Diphosphate + 1-(5-Phosphoribosyl)-ATP  (cytosol)
   Genes: 1033813.3.888_1.peg
   MetaNetX MNXR68424

2. phosphoribosyl-ATP pyrophosphatase, EC 3.6.1.31
   H2O + 1-(5-Phosphoribosyl)-ATP => H+ + Diphosphate + 1-(5-Phosphoribosyl)-AMP  (cytosol)
   Genes: 1033813.3.881_5_4.peg
   MetaNetX MNXR4426

3. phosphoribosyl-AMP cyclohydrolase, EC 3.5.4.19
   H2O + 1-(5-Phosphoribosyl)-AMP => 1-(5-Phosphoribosyl)-5-[(5-phosphoribosylamino)methylideneamino]imidazole-4-carboxamide  (cytosol)
   Genes: 1033813.3.881_5_4.peg
   MetaNetX MNXR4424

4. 1-(5-phosphoribosyl)-5-[(5-phosphoribosylamino)methylideneamino)imidazole-4-carboxamide isomerase, EC 5.3.1.16
   1-(5-Phosphoribosyl)-5-[(5-phosphoribosylamino)methylideneamino]imidazole-4-carboxamide <=> 5-[(5-phospho-1-deoxyribulos-1-ylamino)methylideneamino]-1-(5-phosphoribosyl)imidazole-4-carboxamide  (cytosol)
   Genes: 1033813.3.883_6.peg
   MetaNetX MNXR4439

5. Imidazole-glycerol-3-phosphate synthase, EC 2.4.2.-
   L-glutamine + 5-[(5-phospho-1-deoxyribulos-1-ylamino)methylideneamino]-1-(5-phosphoribosyl)imidazole-4-carboxamide => 5-Amino-1-(5-Phospho-D-ribosyl)imidazole-4-carboxamide + D-erythro-1-(Imidazol-4-yl)glycerol 3-phosphate + L-glutamate + H+  (cytosol)
   Genes: 1033813.3.884_7.peg
   MetaNetX MNXR31741

6. imidazoleglycerol-phosphate dehydratase, EC 4.2.1.19
   D-erythro-1-(Imidazol-4-yl)glycerol 3-phosphate => H2O + 3-(Imidazol-4-yl)-2-oxopropyl phosphate  (cytosol)
   Genes: 1033813.3.885_11_8.peg
   MetaNetX MNXR3090

7. Histidinol-phosphate aminotransferase (EC 2.6.1.9)
   2-Oxoglutarate + L-Histidinol phosphate <=> L-glutamate + 3-(Imidazol-4-yl)-2-oxopropyl phosphate  (cytosol)
   Genes: 1033813.3.886_9.peg
   MetaNetX MNXR31722

8. formimidoylglutamase, EC 3.5.3.8
   N-Formimidoyl-L-glutamate + H2O + H+ => Formamide + L-glutamate  (cytosol)
   Genes: ECNA114_RS25495
   MetaNetX MNXR33152

9. histidinol-phosphatase, EC 3.1.3.15
   H2O + L-Histidinol phosphate => L-Histidinol + phosphate  (cytosol)
   Genes: 1033813.3.885_11_8.peg
   MetaNetX MNXR2969

10. histidinol dehydrogenase, EC 1.1.1.23
   H2O + L-Histidinol + 2 NAD+ => 3 H+ + L-histidine + 2 NADH  (cytosol)
   Genes: 1033813.3.887_15.peg
   MetaNetX MNXR2968

11. Histidine Decarboxylase, EC 4.1.1.22, 4.1.1.28
   H+ + L-histidine => CO2 + Histamine  (cytosol)
   Genes: ECNA114_RS23975 or WP_001005578.1
   Rhea 20843; KEGG R01167; MetaNetX MNXR100581

12. L-histidinol:NAD+ oxidoreductase
   L-Histidinol + NAD+ <=> H+ + L-Histidinal + NADH  (cytosol)
   Genes: (WP_001296211.1 or ECNA114_RS15360) or (ECNA114_RS15360 or WP_001296211.1)
   MetaNetX MNXR58251

13. L-histidinal:NAD+ oxidoreductase
   H2O + L-Histidinal + NAD+ => 2 H+ + L-histidine + NADH  (cytosol)
   Genes: (WP_001296211.1 or ECNA114_RS15360) or (WP_001296211.1 or ECNA114_RS15360)
   MetaNetX MNXR59227

14. Imidazole Acetaldeyde Dehydrogenase, EC 1.2.1.3
   H2O + imidazole-4-acetaldehyde + NAD+ => 2 H+ + imidazol-4-ylacetate + NADH  (cytosol)
   Genes: WP_000115931.1 or WP_000153502.1 or WP_001075703.1 or WP_001296522.1
   Rhea 31062; KEGG R04065; MetaNetX MNXR95745

15. iad[c] amidohydrolase, EC 3.5.1.4
   H2O + Indole-3-acetamide => indole-3-acetate + Ammonium  (cytosol)
   Genes: ECNA114_RS03600
   MetaNetX MNXR81679

16. N-Formyl-L-aspartate amidohydrolase
   H2O + N-Formyl-L-aspartate <=> L-aspartate + Formate  (cytosol)
   Genes: ECNA114_RS04905

Genes: 1033813.3.888_1.peg, ECNA114_RS25495, ECNA114_RS23975, WP_001005578.1, 1033813.3.887_15.peg, WP_001296211.1, ECNA114_RS15360, 1033813.3.885_11_8.peg, 1033813.3.886_9.peg, 1033813.3.884_7.peg, WP_000115931.1, WP_000153502.1, WP_001075703.1, WP_001296522.1, ECNA114_RS03600, ECNA114_RS04905, 1033813.3.881_5_4.peg, 1033813.3.883_6.peg

Subsystem: Histidine metabolism